Path2Models BMID000000140913: Porphyrin and chlorophyll metabolism
Organism: Francisella tularensis subsp. tularensis TIGB03
13 reactions and 14 genes.
The model assigns no subsystems; reactions are grouped by the KEGG pathway of their KEGG reaction, so a group may be only a fragment of its pathway. Arrows are two-way because the pipeline did not curate directions.

- H2O + heme b + Farnesyl diphosphate <-> diphosphate(3-) + ferroheme o in the intracellular. protoheme IX farnesyltransferase (EC 2.5.1.-), encoded by FTU_0265 or FTU_0348. KEGG R07411.
- ATP + L-glutamate + tRNA(Glu) <-> diphosphate(3-) + AMP + L-glutamyl-tRNA(Glu) in the intracellular. L-glutamate:tRNA(Glu) ligase (AMP-forming) (EC 6.1.1.17, 6.1.1.24), encoded by FTU_0287 or FTU_0370. KEGG R05578.
- H(+) + NADPH + L-glutamyl-tRNA(Glu) <-> (S)-4-amino-5-oxopentanoic acid zwitterion + NADP(+) + tRNA(Glu) in the intracellular. L-glutamate-semialdehyde: NADP+ oxidoreductase(L-glutamyl-tRNA(Glu)-forming) (EC 1.2.1.70), encoded by FTU_0157. KEGG R04109.
- 5-aminolevulinate <-> (S)-4-amino-5-oxopentanoic acid zwitterion in the intracellular. (S)-4-Amino-5-oxopentanoate 4,5-aminomutase (EC 5.4.3.8), encoded by FTU_0965. KEGG R02272.
- 2 H(+) + heme b <-> Fe(2+) + Protoporphyrin in the intracellular. protoheme ferro-lyase (protoporphyrin-forming) (EC 4.99.1.1), encoded by FTU_1172. KEGG R00310.
- 4 H(+) + 4 Fe(2+) + dioxygen <-> 4 Fe(3+) + 2 H2O in the intracellular. Fe(II):oxygen oxidoreductase (EC 1.16.3.1), encoded by FTU_0696. KEGG R00078.
- 4 H(+) + uroporphyrinogen III(8-) <-> 4 CO(2) + coproporphyrinogen III(4-) in the intracellular. Uroporphyrinogen-III carboxy-lyase (EC 4.1.1.37), encoded by FTU_0043. KEGG R03197.
- 2 CO(2) + 2 5'-deoxyadenosine + protoporphyrinogen(2-) + 2 L-methionine zwitterion <-> 2 S-adenosyl-L-methionine + coproporphyrinogen III(4-) in the intracellular. coproporphyrinogen-III:S-adenosyl-L-methionine oxidoreductase(decarboxylating) (EC 1.3.99.22), encoded by FTU_0080 or FTU_1101. KEGG R06895.
- 2 H(+) + dioxygen + coproporphyrinogen III(4-) <-> 2 CO(2) + 2 H2O + protoporphyrinogen(2-) in the intracellular. Coproporphyrinogen:oxygen oxidoreductase(decarboxylating) (EC 1.3.3.3), encoded by FTU_1101 or FTU_0080. KEGG R03220.
- 4 H(+) + uroporphyrinogen I <-> 4 CO(2) + coproporphyrinogen I in the intracellular. Uroporphyrinogen I carboxy-lyase (EC 4.1.1.37), encoded by FTU_0043. KEGG R04972.
- H2O + uroporphyrinogen III(8-) <-> preuroporphyrinogen(8-) in the intracellular. Hydroxymethylbilane hydro-lyase(cyclizing) (EC 4.2.1.75), encoded by FTU_1430. KEGG R03165.
- H2O + 4 porphobilinogen(1-) <-> 4 NH4(+) + preuroporphyrinogen(8-) in the intracellular. porphobilinogen:(4-[2-carboxyethyl]-3-[carboxymethyl]pyrrol-2-yl)methyltransferase (hydrolysing) (EC 2.5.1.61, 4.2.1.24, 4.3.1.8), encoded by FTU_0241. KEGG R00084.
- H(+) + 2 H2O + porphobilinogen(1-) <-> 2 5-aminolevulinate in the intracellular. 5-aminolevulinate hydro-lyase (adding 5-aminolevulinate and cyclizing; porphobilinogen-forming) (EC 4.2.1.24), encoded by FTU_0513. KEGG R00036.

Genes: FTU_0080, FTU_1101, FTU_0265, FTU_0348, FTU_1172, FTU_0696, FTU_0043, FTU_1430, FTU_0241, FTU_0513, FTU_0965, FTU_0157, FTU_0287, FTU_0370